One subsystem of agita_genomic (mishakula-group/Dechloromonas_agitata_GSM), a genome-scale metabolic model of an organism or community that the file does not name: 8 reactions and 2 genes.

reaction | equation | compartment | EC | gene rule | PMID
UDPglucose 4-epimerase | UDP-glucose-c0 ⇌ UDP-galactose-c0 | cytosol | 5.1.3.2 | NZ_KI912532_1_1341163_1342161 | -
UDP-N-acetyl-D-glucosamine 4-epimerase | UDP-N-acetylglucosamine-c0 ⇌ UDP-N-acetyl-D-galactosamine-c0 | cytosol | 5.1.3.7 | NZ_KI912532_1_1341163_1342161 | -
alpha-D-Glucose 1-phosphate 1,6-phosphomutase | Glucose-1-phosphate-c0 ⇌ D-glucose-6-phosphate-c0 | cytosol | 5.4.2.2, 2.7.5.1 | NZ_KI912532_1_3613398_3614762 | -
D-Ribose 1,5-phosphomutase | Ribose 1-phosphate-c0 ⇌ ribose-5-phosphate | cytosol | 5.4.2.2, 2.7.5.1 | NZ_KI912532_1_3613398_3614762 | -
dTDPglucose 4-epimerase | dTDPglucose-c0 ⇌ dTDP-galactose | cytosol | 5.1.3.2 | NZ_KI912532_1_1341163_1342161 | -
alpha-D-Hexose 1-phosphate 1,6-phosphomutase | alpha-D-Hexose 1-phosphate ⇌ alpha-D-Hexose 6-phosphate | cytosol | 5.4.2.2, 2.7.5.1 | NZ_KI912532_1_3613398_3614762 | -
alpha-D-glucose 1,6-phosphomutase | Glucose-1-phosphate-c0 ⇌ beta-D-Glucose 6-phosphate-c0 | cytosol | 5.4.2.2, 2.7.5.1 | NZ_KI912532_1_3613398_3614762 | -
D-Ribose 1,5-phosphomutase | Ribose 1-phosphate-c0 ⇌ alpha-D-Ribose 5-phosphate-c0 | cytosol | 5.4.2.2, 2.7.5.1 | NZ_KI912532_1_3613398_3614762 | -

Subsystem: D-galactose degradation I (Leloir pathway)